One subsystem of Rectum.out.p_ctg.gfa.seq.fa.len.circular.fa.122 (ParkinsonLab/ChickenGIT_modeling), a genome-scale metabolic model of an organism or community that the file does not name: 9 reactions and 1 gene.

- NADP + (R)-3-Hydroxyacyl-CoA ⇌ H+ + NADPH + 3-Oxoacyl-CoA in the cytosol. (3R)-3-Hydroxyacyl-CoA:NADP+ oxidoreductase (EC 1.1.1.36), encoded by Rectum_out_p_ctg_gfa_seq_fa_len_circular_327548_328285.
- NAD + M_3_Hydroxybutyryl_CoA ⇌ 2 H+ + NADH + Acetoacetyl-CoA in the cytosol. 3_Hydroxybutyryl_CoA_reductase (EC 1.1.1.36), encoded by Rectum_out_p_ctg_gfa_seq_fa_len_circular_327548_328285.
- H+ + NADPH + Acetoacetyl-CoA → NADP + (R)-3-Hydroxybutanoyl-CoA in the cytosol. (R)-3-Hydroxybutanoyl-CoA:NADP+ oxidoreductase (EC 1.1.1.36), encoded by Rectum_out_p_ctg_gfa_seq_fa_len_circular_327548_328285.
- 2 H+ + NADPH + Acetoacetyl-CoA → NADP + 3-Hydroxybutanoyl-CoA in the cytosol. (S)-3-Hydroxybutanoyl-CoA:NADP+ oxidoreductase (EC 1.1.1.36), encoded by Rectum_out_p_ctg_gfa_seq_fa_len_circular_327548_328285.
- H+ + NADPH + 3-Oxodecanoyl-CoA ⇌ NADP + (R)-Hydroxydecanoyl-CoA in the cytosol. (3R)-3-Hydroxyacyl-CoA:NADP+ oxidoreductase (EC 1.1.1.36), encoded by Rectum_out_p_ctg_gfa_seq_fa_len_circular_327548_328285.
- H+ + NADPH + 3-Oxododecanoyl-CoA ⇌ NADP + (R)-3-Hydroxydodecanoyl-CoA in the cytosol. (R)-Hydroxyacyl-CoA:NADP oxidoreductase (EC 1.1.1.36), encoded by Rectum_out_p_ctg_gfa_seq_fa_len_circular_327548_328285.
- H+ + NADPH + 3-Oxotetradecanoyl-CoA ⇌ NADP + (R)-3-hydroxytetradecanoyl-coa in the cytosol. (3R)-3-Hydroxyacyl-CoA:NADP+ oxidoreductase (EC 1.1.1.36), encoded by Rectum_out_p_ctg_gfa_seq_fa_len_circular_327548_328285.
- H+ + NADPH + 3-Oxohexanoyl-CoA ⇌ NADP + (R)-Hydroxyhexanoyl-CoA in the cytosol. (3R)-3-Hydroxyacyl-CoA:NADP+ oxidoreductase (EC 1.1.1.36), encoded by Rectum_out_p_ctg_gfa_seq_fa_len_circular_327548_328285.
- H+ + NADPH + 3-Oxooctanoyl-CoA ⇌ NADP + (R)-Hydroxyoctanoyl-CoA in the cytosol. (3R)-3-Hydroxyacyl-CoA:NADP+ oxidoreductase (EC 1.1.1.36), encoded by Rectum_out_p_ctg_gfa_seq_fa_len_circular_327548_328285.

Subsystem: PWY-8425